Metabolic pathways - Mesocricetus auratus (golden hamster) (part 10 of 15)
KEGG pathway maua01100
Organism: Mesocricetus auratus (golden hamster) (Eukaryotes > Animals > Mammals > Rodents)
The steps and any description are KEGG's general ones. This genome's genes are matched to them by orthology.

[Further reactions]
- UMP <=> Uridine. UTP + Uridine <=> UDP + UMP (R00967). Catalysed by uridine kinase: Uckl1, Uck1, Uck2.
- UMP <=> Uridine. GTP + Uridine <=> GDP + UMP (R00968, EC 2.7.1.48). Catalysed by uridine kinase: Uckl1, Uck1, Uck2.
- UMP <=> Uridine. ITP + Uridine <=> IDP + UMP (R00970). Catalysed by uridine kinase: Uckl1, Uck1, Uck2.
- UMP <=> Uridine. dGTP + Uridine <=> dGDP + UMP (R01880). Catalysed by uridine kinase: Uckl1, Uck1, Uck2.
- UMP <=> Uridine. dTTP + Uridine <=> dTDP + UMP (R02097). Catalysed by uridine kinase: Uckl1, Uck1, Uck2.
- UMP <=> Uridine. dCTP + Uridine <=> dCDP + UMP (R02327). Catalysed by uridine kinase: Uckl1, Uck1, Uck2.
- UMP <=> Uridine. dUTP + Uridine <=> dUDP + UMP (R02332). Catalysed by uridine kinase: Uckl1, Uck1, Uck2.
- Riboflavin <=> FMN. FMN + H2O <=> Riboflavin + Orthophosphate (R00548, EC 3.1.3.2). Catalysed by tartrate-resistant acid phosphatase type 5: Acp5 (101823574); low molecular weight phosphotyrosine protein phosphatase: Acp1, 101840365; lysosomal acid phosphatase: Acp2 (101843544).
- FAD <=> FMN. FAD + H2O <=> AMP + FMN (R00160, EC 3.6.1.9). Catalysed by ectonucleotide pyrophosphatase/phosphodiesterase family member 1/3: Enpp3, Enpp1.
- Thiamin diphosphate <=> Thiamin monophosphate. Thiamin diphosphate + H2O <=> Thiamin monophosphate + Orthophosphate (R00615, EC 3.6.1.15). Catalysed by nucleoside-triphosphatase: Ntpcr.
- Thiamin diphosphate <=> Thiamin triphosphate. Thiamin triphosphate + H2O <=> Thiamin diphosphate + Orthophosphate (R00618, EC 3.6.1.28). Catalysed by thiamine-triphosphatase: Thtpa (101831628).
- Thiamin diphosphate <=> Thiamin triphosphate. Thiamin diphosphate + ADP <=> Thiamin triphosphate + AMP (R11319, EC 2.7.4.3). Catalysed by adenylate kinase: 101822414, Ak4, 101826211, Ak5, Ak1, Ak7, Ak8, Ak2.
- 1-Phosphatidyl-D-myo-inositol <=> Inositol 1-phosphate. 1-Phosphatidyl-D-myo-inositol + H2O <=> Inositol 1-phosphate + 1,2-Diacyl-sn-glycerol (R03332, EC 3.1.4.11). Catalysed by phosphatidylinositol phospholipase C, gamma-1: Plcg1; phosphatidylinositol phospholipase C, delta: Plcd3, Plcd1, Plcd4; phosphatidylinositol phospholipase C, beta: Plcb1, Plcb3, Plcb4, Plcb2; phosphatidylinositol phospholipase C, gamma-2: Plcg2; phosphatidylinositol phospholipase C, epsilon: Plce1; phosphatidylinositol phospholipase C, zeta: Plcz1; phosphatidylinositol phospholipase C, eta: Plch1, Plch2.
- Inositol 1-phosphate <=> myo-Inositol. Inositol 1-phosphate + H2O <=> myo-Inositol + Orthophosphate (R01185, EC 3.1.3.25). Catalysed by myo-inositol-1(or 4)-monophosphatase: Impa2, Impa1.
- myo-Inositol + CDP-diacylglycerol <=> 1-Phosphatidyl-D-myo-inositol. CDP-diacylglycerol + myo-Inositol <=> CMP + 1-Phosphatidyl-D-myo-inositol (R01802, EC 2.7.8.11). Catalysed by CDP-diacylglycerol--inositol 3-phosphatidyltransferase: Cdipt (101834408).
- 1-Phosphatidyl-D-myo-inositol <=> 1-Phosphatidyl-1D-myo-inositol 3-phosphate. ATP + 1-Phosphatidyl-D-myo-inositol <=> ADP + 1-Phosphatidyl-1D-myo-inositol 3-phosphate (R03362, EC 2.7.1.137, 2.7.1.154). Catalysed by phosphatidylinositol 3-kinase: Pik3c3 (101833643); phosphatidylinositol-4-phosphate 3-kinase: Pik3c2b (101825834), Pik3c2g (101829525), Pik3c2a (101837166).
- 1-Phosphatidyl-D-myo-inositol <=> 1-Phosphatidyl-1D-myo-inositol 3-phosphate. 1-Phosphatidyl-1D-myo-inositol 3-phosphate + H2O <=> 1-Phosphatidyl-D-myo-inositol + Orthophosphate (R03363, EC 3.1.3.64, 3.1.3.67). Catalysed by myotubularin: Mtm1 (101827985); phosphatidylinositol-3,4,5-trisphosphate 3-phosphatase and dual-specificity protein phosphatase PTEN: Pten (101825008).
- 1-Phosphatidyl-D-myo-inositol <=> 1-Phosphatidyl-1D-myo-inositol 4-phosphate. 1-Phosphatidyl-1D-myo-inositol 4-phosphate + H2O <=> 1-Phosphatidyl-D-myo-inositol + Orthophosphate (R11680, EC 3.1.3.-). Catalysed by phosphatidylinositol 4-phosphatase: Sacm1l (101835803); phosphatidylinositol 4-phosphatase: Inpp5f (101840701).
- 1-Phosphatidyl-1D-myo-inositol 4-phosphate <=> 1-Phosphatidyl-D-myo-inositol 4,5-bisphosphate. 1-Phosphatidyl-D-myo-inositol 4,5-bisphosphate + H2O <=> 1-Phosphatidyl-1D-myo-inositol 4-phosphate + Orthophosphate (R04404, EC 3.1.3.36). Catalysed by inositol polyphosphate 5-phosphatase INPP5B/F: Ocrl (101829269), Inpp5b (101840967); inositol polyphosphate 5-phosphatase INPP5E: Inpp5e (101838360); synaptojanin: Synj1 (101829891), Synj2 (101831723).
- 1-Phosphatidyl-1D-myo-inositol 4-phosphate <=> 1-Phosphatidyl-1D-myo-inositol 3,4-bisphosphate. ATP + 1-Phosphatidyl-1D-myo-inositol 4-phosphate <=> ADP + 1-Phosphatidyl-1D-myo-inositol 3,4-bisphosphate (R05795, EC 2.7.1.154). Catalysed by phosphatidylinositol-4-phosphate 3-kinase: Pik3c2b, Pik3c2g, Pik3c2a.
- 1-Phosphatidyl-1D-myo-inositol 3,4-bisphosphate <=> 1-Phosphatidyl-1D-myo-inositol 3-phosphate. 1-Phosphatidyl-1D-myo-inositol 3,4-bisphosphate + H2O <=> 1-Phosphatidyl-1D-myo-inositol 3-phosphate + Orthophosphate (R07299, EC 3.1.3.66). Catalysed by inositol polyphosphate-4-phosphatase: Inpp4a, Inpp4b.
- (GlcN)1 (Ino-P)1 <=> 6-(alpha-D-glucosaminyl)-1D-myo-inositol. G00144 + H2O <=> 6-(alpha-D-glucosaminyl)-1D-myo-inositol + Phosphatidate (R06623, EC 3.1.4.50). Catalysed by glycosylphosphatidylinositol phospholipase D: Gpld1 (101825977).
- (GlcN)1 (Ino(acyl)-P)1 (Man)3 (EtN)1 (P)1 <=> (GlcN)1 (Ino(acyl)-P)1 (Man)4 (EtN)1 (P)1. Dolichyl phosphate D-mannose + G00149 <=> Dolichyl phosphate + G00140 (R07129, EC 2.4.1.-). Catalysed by GPI mannosyltransferase 4: Pigz (101836281).
- (GlcN)1 (Ino(acyl)-P)1 (Man)4 (EtN)1 (P)1 <=> (GlcN)1 (Ino(acyl)-P)1 (Man)4 (EtN)2 (P)2. Phosphatidylethanolamine + G00140 <=> 1,2-Diacyl-sn-glycerol + G00141 (R05923, EC 2.7.-.-). Catalysed by GPI ethanolamine phosphate transferase 2/3 subunit F: Pigf; GPI ethanolamine phosphate transferase 3 subunit O: Pigo.
- (GlcN)1 (Ino(acyl)-P)1 (Man)4 (EtN)2 (P)2 <=> (GlcN)1 (Ino(acyl)-P)1 (Man)4 (EtN)3 (P)3. Phosphatidylethanolamine + G00141 <=> 1,2-Diacyl-sn-glycerol + G00151 (R05924, EC 2.7.-.-). Catalysed by GPI ethanolamine phosphate transferase 2/3 subunit F: Pigf; ethanolamine phosphate transferase 2 subunit G: Pigg.
- Menaquinone <=> Menaquinol. Menaquinone + H+ + NADH <=> Menaquinol + NAD+ (R02964, EC 1.6.5.2). Catalysed by NAD(P)H dehydrogenase (quinone): Nqo1 (101824255).
- 2-Polyprenyl-6-methoxyphenol <=> 2-Polyprenyl-6-methoxy-1,4-benzoquinone. 2-Polyprenyl-6-methoxyphenol + Oxygen <=> 2-Polyprenyl-6-methoxy-1,4-benzoquinone + H2O (R08773, EC 1.14.13.-). Catalysed by 4-hydroxy-3-polyprenylbenzoate 5-hydroxylase / 2-methoxy-6-polyprenylphenol 4-hydroxylase: Coq6.
- 2-Polyprenyl-6-methoxy-1,4-benzoquinone <=> 2-Polyprenyl-3-methyl-6-methoxy-1,4-benzoquinone. 2-Polyprenyl-6-methoxy-1,4-benzoquinone + S-Adenosyl-L-methionine <=> 2-Polyprenyl-3-methyl-6-methoxy-1,4-benzoquinone + S-Adenosyl-L-homocysteine (R08774). Catalysed by 2-methoxy-6-polyprenyl-1,4-benzoquinol methylase: Coq5.
- 2-Polyprenyl-3-methyl-6-methoxy-1,4-benzoquinone <=> 2-Polyprenyl-3-methyl-5-hydroxy-6-methoxy-1,4-benzoquinone. 2-Polyprenyl-3-methyl-6-methoxy-1,4-benzoquinone + Reduced acceptor + Oxygen <=> 2-Polyprenyl-3-methyl-5-hydroxy-6-methoxy-1,4-benzoquinone + Acceptor + H2O (R08775, EC 1.14.13.-). Catalysed by 3-demethoxyubiquinol 3-hydroxylase: Coq7.
- L-Homocysteine <=> L-Methionine. S-Methyl-L-methionine + L-Homocysteine <=> 2 L-Methionine (R11063, EC 2.1.1.10). Catalysed by homocysteine S-methyltransferase: 101826060.
- UDP-glucose <=> D-Glucose 1-phosphate. UDP-glucose + H2O <=> UMP + D-Glucose 1-phosphate (R00287, EC 3.6.1.9). Catalysed by ectonucleotide pyrophosphatase/phosphodiesterase family member 1/3: Enpp3, Enpp1.
- Sucrose <=> D-Glucose + D-Fructose. Sucrose + H2O <=> D-Fructose + D-Glucose (R00801, EC 3.2.1.10, 3.2.1.20, 3.2.1.48). Catalysed by sucrase-isomaltase: Si; maltase-glucoamylase: Mgam2, Mgam; lysosomal alpha-glucosidase: Gaa (101823184); neutral alpha-glucosidase C: Ganc (101822797).
- D-Glucose 1-phosphate <=> alpha-D-Glucose 1,6-bisphosphate. 3-Phospho-D-glyceroyl phosphate + D-Glucose 1-phosphate <=> 3-Phospho-D-glycerate + alpha-D-Glucose 1,6-bisphosphate (R01660, EC 2.7.1.106). Catalysed by glucose-1,6-bisphosphate synthase: Pgm2l1 (101833760).
- alpha,alpha-Trehalose <=> D-Glucose. alpha,alpha-Trehalose + H2O <=> 2 D-Glucose (R00010, EC 3.2.1.28). Catalysed by alpha,alpha-trehalase: Treh (101833582).
- Cellobiose <=> D-Glucose. Cellobiose + H2O <=> 2 D-Glucose (R00306, EC 3.2.1.21). Catalysed by beta-glucosidase: 101844537.
- Cellodextrin <=> Cellobiose. Cellodextrin + (n-2) H2O <=> (n-2) D-Glucose + Cellobiose (R02887, EC 3.2.1.21). Catalysed by beta-glucosidase: 101844537.
- beta-D-Glucoside <=> D-Glucose. beta-D-Glucoside + H2O <=> D-Glucose + ROH (R03527, EC 3.2.1.21). Catalysed by beta-glucosidase: 101844537.
- UDP-glucuronate <=> D-Glucuronate. UDP-glucuronate + H2O <=> UDP + D-Glucuronate (R08615, EC 2.4.1.17). Catalysed by glucuronosyltransferase: 101822554, 101822914, 101841486, 101842056, 101842501, 101843034, 101843125, 101843667, 101843930, 101844450, 101844897, 110340534, 121140860, 121140861, 121140865, 121140982, 121142750, 121142751, 121142752.
- D-Glucuronolactone <=> D-Glucarate. D-Glucuronolactone + NAD+ + 2 H2O <=> D-Glucarate + NADH + H+ (R02957, EC 1.2.1.3). Catalysed by aldehyde dehydrogenase (NAD+): Aldh3a2, Aldh2, Aldh1b1; aldehyde dehydrogenase family 9 member A1: Aldh9a1; aldehyde dehydrogenase family 7 member A1: Aldh7a1.
- L-Arabitol <=> L-Arabinose. L-Arabitol + NAD+ <=> L-Arabinose + NADH + H+ (R01758, EC 1.1.1.21). Catalysed by aldehyde reductase: Akr1b10 (101824903), 101840308, Akr1b10 (101840583), 110343175.
- L-Arabitol <=> L-Arabinose. L-Arabitol + NADP+ <=> L-Arabinose + NADPH + H+ (R01759, EC 1.1.1.21). Catalysed by aldehyde reductase: Akr1b10, 101840308, 110343175.
- (GlcNAc)3 (Man)3 (Asn)1 <=> (GlcNAc)3 (LFuc)1 (Man)3 (Asn)1. GDP-L-fucose + G00014 <=> GDP + G10770 (R09319, EC 2.4.1.68). Catalysed by glycoprotein 6-alpha-L-fucosyltransferase: Fut8.
- (Gal)1 (GlcNAc)3 (LFuc)1 (Man)3 (Asn)1 <=> (Gal)1 (GlcNAc)2 (LFuc)1 (Man)3 (Asn)1. G13057 + H2O <=> N-Acetyl-D-glucosamine + G13058 (R09323, EC 3.2.1.52). Catalysed by hexosaminidase: Hexd (101832014).
- Indole-3-acetaldehyde <=> Indole-3-acetate. Indole-3-acetaldehyde + NAD+ + H2O <=> Indole-3-acetate + NADH + H+ (R02678, EC 1.2.1.3). Catalysed by aldehyde dehydrogenase (NAD+): Aldh3a2, Aldh2, Aldh1b1; aldehyde dehydrogenase family 9 member A1: Aldh9a1; aldehyde dehydrogenase family 7 member A1: Aldh7a1.
- L-Tryptophan <=> Indolepyruvate. L-Tryptophan + H2O + Oxygen <=> Indolepyruvate + Ammonia + Hydrogen peroxide (R00677, EC 1.4.3.2). Catalysed by L-amino-acid oxidase: Il4i1, 101836430, 101840413.
- 3,4-Dihydroxyphenylacetaldehyde <=> 3,4-Dihydroxyphenylacetate. 3,4-Dihydroxyphenylacetaldehyde + NAD+ + H2O <=> 3,4-Dihydroxyphenylacetate + NADH + H+ (R03300, EC 1.2.1.5). Catalysed by aldehyde dehydrogenase (NAD(P)+): 101832760, Aldh3a1, Aldh3b1.
- 3,4-Dihydroxyphenylacetaldehyde <=> 3,4-Dihydroxyphenylacetate. 3,4-Dihydroxyphenylacetaldehyde + NADP+ + H2O <=> 3,4-Dihydroxyphenylacetate + NADPH + H+ (R03302, EC 1.2.1.5). Catalysed by aldehyde dehydrogenase (NAD(P)+): 101832760, Aldh3a1, Aldh3b1.
- L-Formylkynurenine <=> Formylanthranilate. L-Formylkynurenine + H2O <=> Formylanthranilate + L-Alanine (R03936, EC 3.7.1.3). Catalysed by kynureninase: Kynu.
- Formylanthranilate <=> Anthranilate. Formylanthranilate + H2O <=> Formate + Anthranilate (R00988, EC 3.5.1.9). Catalysed by arylformamidase: Afmid.
- Anthranilate <=> L-Kynurenine. L-Kynurenine + H2O <=> Anthranilate + L-Alanine (R00987, EC 3.7.1.3). Catalysed by kynureninase: Kynu.
- L-Kynurenine <=> 4-(2-Aminophenyl)-2,4-dioxobutanoate. L-Kynurenine + 2-Oxoglutarate <=> 4-(2-Aminophenyl)-2,4-dioxobutanoate + L-Glutamate (R01956, EC 2.6.1.7). Catalysed by kynurenine---oxoglutarate transaminase / cysteine-S-conjugate beta-lyase / glutamine---phenylpyruvate transaminase: Kyat1, Kyat3; kynurenine/2-aminoadipate aminotransferase: Aadat.
- 3-Hydroxyanthranilate <=> Cinnavalininate. 2 3-Hydroxyanthranilate + 4 Oxygen <=> Cinnavalininate + 2 Superoxide + 2 Hydrogen peroxide + 2 H+ (R02670, EC 1.11.1.6). Catalysed by catalase: Cat.
- Nicotinate D-ribonucleotide <=> Nicotinate. Nicotinate D-ribonucleotide + Diphosphate + ADP + Orthophosphate <=> Nicotinate + 5-Phospho-alpha-D-ribose 1-diphosphate + ATP + H2O + H+ (R01724, EC 6.3.4.21). Catalysed by nicotinate phosphoribosyltransferase: Naprt (101824652).
- Nicotinamide <=> 1-Methylnicotinamide. S-Adenosyl-L-methionine + Nicotinamide + H+ <=> S-Adenosyl-L-homocysteine + 1-Methylnicotinamide (R01269, EC 2.1.1.1). Catalysed by nicotinamide N-methyltransferase: Nnmt (101844903).
- 1-Methylnicotinamide <=> N1-Methyl-4-pyridone-5-carboxamide. 1-Methylnicotinamide + Oxygen + H2O <=> N1-Methyl-4-pyridone-5-carboxamide + Hydrogen peroxide + H+ (R04085, EC 1.2.3.1). Catalysed by aldehyde oxidase: 101823275, 101823544, 101823809, 101842897.
- 1-Methylnicotinamide <=> N1-Methyl-2-pyridone-5-carboxamide. 1-Methylnicotinamide + Oxygen + H2O <=> N1-Methyl-2-pyridone-5-carboxamide + Hydrogen peroxide + H+ (R08408, EC 1.2.3.1). Catalysed by aldehyde oxidase: 101823275, 101823544, 101823809, 101842897.
- Nicotinate D-ribonucleotide <=> Deamino-NAD+. Deamino-NAD+ + H2O <=> AMP + Nicotinate D-ribonucleotide (R03004, EC 3.6.1.22, 3.6.1.9). Catalysed by ectonucleotide pyrophosphatase/phosphodiesterase family member 1/3: Enpp3, Enpp1; NAD+ diphosphatase: Nudt12 (101829181), Nudt13 (101836482).
- Nicotinate D-ribonucleotide <=> Nicotinate D-ribonucleoside. Nicotinate D-ribonucleotide + H2O <=> Nicotinate D-ribonucleoside + Orthophosphate (R03346, EC 3.1.3.5). Catalysed by 5'-nucleotidase: Nt5c, Nt5m, 101835181, Nt5c1a, Nt5c2; 5'-nucleotidase: Nt5e.
- Nicotinate D-ribonucleoside <=> Nicotinate. Nicotinate D-ribonucleoside + Orthophosphate <=> Nicotinate + alpha-D-Ribose 1-phosphate + H+ (R02295, EC 2.4.2.1). Catalysed by purine-nucleoside phosphorylase: Pnp.
- Nicotinate D-ribonucleotide <=> Nicotinate D-ribonucleoside. Nicotinate D-ribonucleotide + ADP <=> Nicotinate D-ribonucleoside + ATP (R03347, EC 2.7.1.173). Catalysed by nicotinamide/nicotinate riboside kinase: Nmrk1 (101824028), Nmrk2 (101837195).
- NAD+ <=> Nicotinamide. NAD+ + H2O <=> Nicotinamide + ADP-ribose (R00102, EC 3.2.2.5, 3.2.2.6). Catalysed by ADP-ribosyl cyclase 1: Cd38 (101825392); ADP-ribosyl cyclase 2: Bst1 (101829693); ADP-ribosyltransferase 2 / NAD+ glycohydrolase: 101824175, 101839372, 121134115, 121144298; NAD(+) hydrolase SARM1: Sarm1 (101826632).
- NAD+ <=> NADP+. ATP + NAD+ <=> ADP + NADP+ (R00104, EC 2.7.1.23). Catalysed by NAD+ kinase: Nadk (101823577), Nadk2 (101837077).
- NAD+ <=> Nicotinamide. NAD+ + Histone N6-acetyl-L-lysine + H2O <=> Nicotinamide + Histone-L-lysine + O-Acetyl-ADP-ribose + H+ (R10633, EC 2.3.1.286). Catalysed by NAD-dependent protein deacetylase sirtuin 1: Sirt1 (101836019); NAD-dependent protein deacetylase sirtuin 2: Sirt2 (101842575); NAD-dependent protein deacetylase sirtuin 3: Sirt3 (101841665); NAD-dependent protein deacetylase/lipoamidase sirtuin 4: Sirt4 (101826985); NAD-dependent protein deacetylase sirtuin 5: Sirt5 (101843557); NAD-dependent protein deacetylase sirtuin 6: Sirt6 (101837817); NAD-dependent protein deacetylase sirtuin 7: Sirt7 (101837321).
- NAD+ <=> Nicotinamide. NAD+ + Protein N6-acetyl-L-lysine + H2O <=> Nicotinamide + Protein lysine + O-Acetyl-ADP-ribose + H+ (R10634, EC 2.3.1.286). Catalysed by NAD-dependent protein deacetylase sirtuin 1: Sirt1; NAD-dependent protein deacetylase sirtuin 2: Sirt2; NAD-dependent protein deacetylase sirtuin 3: Sirt3; NAD-dependent protein deacetylase/lipoamidase sirtuin 4: Sirt4; NAD-dependent protein deacetylase sirtuin 5: Sirt5; NAD-dependent protein deacetylase sirtuin 6: Sirt6; NAD-dependent protein deacetylase sirtuin 7: Sirt7.
- NAD+ <=> NADP+. NADPH + NAD+ + H+ <=> NADP+ + NADH + H+ (R13176, EC 7.1.1.1). Catalysed by proton-translocating NAD(P)+ transhydrogenase: Nnt (101843708).
- dGDP <=> dGTP. dGTP + Pyruvate <=> dGDP + Phosphoenolpyruvate (R01858, EC 2.7.1.40). Catalysed by pyruvate kinase: Pkm; pyruvate kinase isozymes R/L: Pklr.
- dGDP <=> dGMP. ATP + dGMP <=> ADP + dGDP (R02090, EC 2.7.4.8). Catalysed by guanylate kinase: Guk1.
- dCDP <=> dCMP. ATP + dCMP <=> ADP + dCDP (R01665, EC 2.7.4.14). Catalysed by UMP-CMP kinase: Cmpk1; UMP-CMP kinase 2, mitochondrial: Cmpk2.
- dCDP <=> dCMP. dCDP + H2O <=> dCMP + Orthophosphate (R01667, EC 3.6.1.12). Catalysed by dCTP diphosphatase: Dctpp1.
- Links Enzyme N6-(lipoyl)lysine + 4-Methyl-2-oxopentanoate and [Dihydrolipoyllysine-residue (2-methylpropanoyl)transferase] S-(3-methylbutanoyl)dihydrolipoyllysine. 4-Methyl-2-oxopentanoate + Enzyme N6-(lipoyl)lysine <=> [Dihydrolipoyllysine-residue (2-methylpropanoyl)transferase] S-(3-methylbutanoyl)dihydrolipoyllysine + CO2 (R01702, EC 1.2.4.4). Catalysed by 2-oxoisovalerate dehydrogenase E1 component subunit alpha: Bckdha; 2-oxoisovalerate dehydrogenase E1 component subunit beta: Bckdhb.
- L-Arginine <=> N(omega)-Hydroxyarginine. L-Arginine + Oxygen + NADPH + H+ <=> N(omega)-Hydroxyarginine + NADP+ + H2O (R00558, EC 1.14.13.39). Catalysed by nitric-oxide synthase, brain: Nos1 (101830457); nitric-oxide synthase, inducible: Nos2 (101823656); nitric-oxide synthase, endothelial: Nos3 (101838293).
- N(omega)-Hydroxyarginine <=> Nitric oxide. NADPH + 2 N(omega)-Hydroxyarginine + 2 Oxygen + H+ <=> NADP+ + 2 Nitric oxide + 2 L-Citrulline + 2 H2O (R00111, EC 1.14.13.39). Catalysed by nitric-oxide synthase, brain: Nos1; nitric-oxide synthase, inducible: Nos2; nitric-oxide synthase, endothelial: Nos3.
- 4-Guanidinobutanoate <=> 4-Aminobutanoate. L-Arginine + 4-Aminobutanoate <=> L-Ornithine + 4-Guanidinobutanoate (R01989, EC 2.1.4.1). Catalysed by glycine amidinotransferase: Gatm.
- 4-Aminobutanoate <=> Homocarnosine. ATP + L-Histidine + 4-Aminobutanoate <=> ADP + Orthophosphate + Homocarnosine (R01991, EC 6.3.2.11). Catalysed by carnosine synthase: Carns1.
- 4-Aminobutanoate <=> Homocarnosine. Homocarnosine + H2O <=> 4-Aminobutanoate + L-Histidine (R01992, EC 3.4.13.18, 3.4.13.20). Catalysed by beta-Ala-His dipeptidase: Cndp1; cytosolic nonspecific dipeptidase: Cndp2.
- 4-Guanidinobutanoate <=> 4-Aminobutanoate. 4-Guanidinobutanoate + H2O <=> 4-Aminobutanoate + Urea (R01990, EC 3.5.3.7). Catalysed by taurocyamine/4-guanidinobutanoate/3-guanidinopropanoate hydrolase: Agmat (101843966).
- D-Arginine <=> 5-Guanidino-2-oxopentanoate. D-Arginine + H2O + Oxygen <=> 5-Guanidino-2-oxopentanoate + Ammonia + Hydrogen peroxide (R02923, EC 1.4.3.3). Catalysed by D-amino-acid oxidase: Dao.
- L-Citrulline <=> L-Arginine. 2 L-Arginine + 4 Oxygen + 3 NADPH + 3 H+ <=> 2 Nitric oxide + 2 L-Citrulline + 3 NADP+ + 4 H2O (R00557, EC 1.14.13.39). Catalysed by nitric-oxide synthase, brain: Nos1; nitric-oxide synthase, inducible: Nos2; nitric-oxide synthase, endothelial: Nos3.
- Pyridoxal phosphate <=> Pyridoxamine phosphate. Pyridoxamine phosphate + H2O + Oxygen <=> Pyridoxal phosphate + Ammonia + Hydrogen peroxide (R00277, EC 1.4.3.5). Catalysed by pyridoxamine 5'-phosphate oxidase: Pnpo.
- Pyridoxamine phosphate <=> Pyridoxamine. ATP + Pyridoxamine <=> ADP + Pyridoxamine phosphate (R02493, EC 2.7.1.35). Catalysed by pyridoxine kinase: 106021180, 106023151.
- Pyridoxamine phosphate <=> Pyridoxamine. Pyridoxamine + Orthophosphate <=> Pyridoxamine phosphate + H2O (R02494, EC 3.1.3.74). Catalysed by pyridoxal phosphatase: Pdxp; pyridoxal phosphate phosphatase PHOSPHO2: Phospho2.
- D-Gluconic acid <=> D-Glucono-1,5-lactone. D-Glucono-1,5-lactone + H2O <=> D-Gluconic acid (R01519, EC 3.1.1.17). Catalysed by gluconolactonase: Rgn, 106022119.
- D-Gluconic acid <=> 6-Phospho-D-gluconate. ATP + D-Gluconic acid <=> ADP + 6-Phospho-D-gluconate (R01737, EC 2.7.1.12). Catalysed by gluconokinase: Idnk (101832206).
- Tryptamine <=> Indole-3-acetaldehyde. Tryptamine + H2O + Oxygen <=> Indole-3-acetaldehyde + Ammonia + Hydrogen peroxide (R02173, EC 1.4.3.22, 1.4.3.4). Catalysed by monoamine oxidase: Maob, Maoa; diamine oxidase: 121138472.
- Tryptamine <=> N-Methyltryptamine. S-Adenosyl-L-methionine + Tryptamine <=> S-Adenosyl-L-homocysteine + N-Methyltryptamine (R02174, EC 2.1.1.49). Catalysed by methyltransferase: Inmt (101835859).
- Pregnenolone <=> 3beta-Hydroxypregn-5-en-20-one sulfate. Pregnenolone + Sulfate <=> 3beta-Hydroxypregn-5-en-20-one sulfate + H2O (R08942, EC 3.1.6.2). Catalysed by steryl-sulfatase: 101836955.
- Pregnenolone <=> 3beta-Hydroxypregn-5-en-20-one sulfate. Pregnenolone + 3'-Phosphoadenylyl sulfate <=> 3beta-Hydroxypregn-5-en-20-one sulfate + Adenosine 3',5'-bisphosphate (R08978, EC 2.8.2.2). Catalysed by alcohol sulfotransferase: Sult2b1.
- 17alpha-Hydroxyprogesterone <=> Androstenedione. 17alpha-Hydroxyprogesterone + [Reduced NADPH---hemoprotein reductase] + Oxygen <=> Androstenedione + Acetate + [Oxidized NADPH---hemoprotein reductase] + H2O (R08518, EC 1.14.14.32). Catalysed by steroid 17alpha-monooxygenase / 17alpha-hydroxyprogesterone deacetylase: Cyp17a1.
- Androstenedione <=> 11beta-Hydroxyandrost-4-ene-3,17-dione. 2 Reduced adrenal ferredoxin + Androstenedione + Oxygen + 2 H+ <=> 11beta-Hydroxyandrost-4-ene-3,17-dione + 2 Oxidized adrenal ferredoxin + H2O (R02725, EC 1.14.15.4). Catalysed by steroid 11beta-monooxygenase: 101823339, 101823606.
- 11beta-Hydroxyandrost-4-ene-3,17-dione <=> Adrenosterone. 11beta-Hydroxyandrost-4-ene-3,17-dione + NADP+ <=> Adrenosterone + NADPH + H+ (R04758, EC 1.1.1.146). Catalysed by corticosteroid 11-beta-dehydrogenase isozyme 1: Hsd11b1.
- Androstenedione <=> 5alpha-Androstane-3,17-dione. 5alpha-Androstane-3,17-dione + NADP+ <=> Androstenedione + NADPH + H+ (R10242, EC 1.3.1.22). Catalysed by 3-oxo-5-alpha-steroid 4-dehydrogenase 1: Srd5a1; 3-oxo-5-alpha-steroid 4-dehydrogenase 2: Srd5a2; 3-oxo-5-alpha-steroid 4-dehydrogenase 3 / polyprenol reductase: Srd5a3.
- 5alpha-Androstane-3,17-dione <=> Dihydrotestosterone. 5alpha-Androstane-3,17-dione + NADPH + H+ <=> Dihydrotestosterone + NADP+ (R13220, EC 1.1.1.51, 1.1.1.64). Catalysed by aldo-keto reductase family 1 member C3: 101841267; testosterone 17beta-dehydrogenase (NADP+): Hsd17b3.
- 5alpha-Androstane-3,17-dione <=> Dihydrotestosterone. 5alpha-Androstane-3,17-dione + NADH + H+ <=> Dihydrotestosterone + NAD+ (R13221, EC 1.1.1.51). Catalysed by aldo-keto reductase family 1 member C3: 101841267.
- Androsterone <=> 5alpha-Androstane-3,17-dione. Androsterone + NAD+ <=> 5alpha-Androstane-3,17-dione + NADH + H+ (R02476, EC 1.1.1.-). Catalysed by 11-cis-retinol dehydrogenase / 3alpha-hydroxysteroid dehydrogenase: Rdh5; retinol dehydrogenase / 3alpha-hydroxysteroid dehydrogenase: Dhrs9.
- Androsterone <=> Androsterone glucuronide. Androsterone + UDP-glucuronate <=> Androsterone glucuronide + UDP (R02478, EC 2.4.1.17). Catalysed by glucuronosyltransferase: 101822554, 101822914, 101841486, 101842056, 101842501, 101843034, 101843125, 101843667, 101843930, 101844450, 101844897, 110340534, 121140860, 121140861, 121140865, 121140982, 121142750, 121142751, 121142752.
- Progesterone <=> 20alpha-Hydroxy-4-pregnen-3-one. 20alpha-Hydroxy-4-pregnen-3-one + NAD+ <=> Progesterone + NADH + H+ (R02207, EC 1.1.1.149). Catalysed by 20alpha/3alpha-hydroxysteroid dehydrogenase / dihydrodiol dehydrogenase: 101839651, 101843587; 20alpha-hydroxysteroid dehydrogenase: 101841800.
- Progesterone <=> 20alpha-Hydroxy-4-pregnen-3-one. 20alpha-Hydroxy-4-pregnen-3-one + NADP+ <=> Progesterone + NADPH + H+ (R02209, EC 1.1.1.149). Catalysed by 20alpha/3alpha-hydroxysteroid dehydrogenase / dihydrodiol dehydrogenase: 101839651, 101843587; 20alpha-hydroxysteroid dehydrogenase: 101841800.
- Progesterone <=> 5beta-Pregnane-3,20-dione. 5beta-Pregnane-3,20-dione + Acceptor <=> Progesterone + Reduced acceptor (R02215, EC 1.3.99.6). Catalysed by 3-oxo-5-beta-steroid 4-dehydrogenase: Akr1d1.
- Progesterone <=> 11beta-Hydroxyprogesterone. Progesterone + 2 Reduced ferredoxin + Oxygen + 2 H+ <=> 11beta-Hydroxyprogesterone + 2 Oxidized ferredoxin + H2O (R02218, EC 1.14.15.4). Catalysed by steroid 11beta-monooxygenase: 101823339, 101823606.
- 11beta-Hydroxyprogesterone <=> Corticosterone. 11beta-Hydroxyprogesterone + [Reduced NADPH---hemoprotein reductase] + Oxygen <=> Corticosterone + [Oxidized NADPH---hemoprotein reductase] + H2O (R03849, EC 1.14.14.16). Catalysed by steroid 21-monooxygenase: 101840777.
- Progesterone <=> 5beta-Pregnane-3,20-dione. Progesterone + NADPH + H+ <=> 5beta-Pregnane-3,20-dione + NADP+ (R02219, EC 1.3.1.3). Catalysed by 3-oxo-5-beta-steroid 4-dehydrogenase: Akr1d1.
- Dehydroepiandrosterone <=> Dehydroepiandrosterone sulfate. Dehydroepiandrosterone sulfate + H2O <=> Dehydroepiandrosterone + Sulfate (R03404, EC 3.1.6.2). Catalysed by steryl-sulfatase: 101836955.
- Dehydroepiandrosterone <=> Dehydroepiandrosterone sulfate. 3'-Phosphoadenylyl sulfate + Dehydroepiandrosterone <=> Adenosine 3',5'-bisphosphate + Dehydroepiandrosterone sulfate (R03405, EC 2.8.2.2). Catalysed by alcohol sulfotransferase: Sult2b1.
- Estrone <=> Estrone 3-sulfate. 3'-Phosphoadenylyl sulfate + Estrone <=> Adenosine 3',5'-bisphosphate + Estrone 3-sulfate (R02350, EC 2.8.2.4). Catalysed by estrone sulfotransferase: 101841791.
- Estrone <=> Estradiol-17beta. Estradiol-17beta + NAD+ <=> Estrone + NADH + H+ (R02352, EC 1.1.1.51, 1.1.1.62). Catalysed by 17beta-estradiol 17-dehydrogenase: Hsd17b1 (101832623); aldo-keto reductase family 1 member C3: 101841267; 17beta-estradiol 17-dehydrogenase / very-long-chain 3-oxoacyl-CoA reductase: Hsd17b12 (101841032), 121138620; 17beta-estradiol 17-dehydrogenase / 3alpha(17beta)-hydroxysteroid dehydrogenase (NAD+): Hsd17b2; 17beta-estradiol 17-dehydrogenase / 3alpha(17beta)-hydroxysteroid dehydrogenase (NAD+) / 3-oxoacyl-[acyl-carrier protein] reductase alpha subunit: Hsd17b8; 17beta-estradiol 17-dehydrogenase / 3beta-hydroxysteroid 3-dehydrogenase: Hsd17b7.
- Estradiol-17beta <=> 19-Oxotestosterone. 19-Oxotestosterone + Oxygen + [Reduced NADPH---hemoprotein reductase] <=> Estradiol-17beta + Formate + [Oxidized NADPH---hemoprotein reductase] + H2O (R03087, EC 1.14.14.14). Catalysed by aromatase: 101836523.
- 19-Oxotestosterone <=> 19-Hydroxytestosterone. 19-Hydroxytestosterone + [Reduced NADPH---hemoprotein reductase] + Oxygen <=> 19-Oxotestosterone + [Oxidized NADPH---hemoprotein reductase] + 2 H2O (R04761, EC 1.14.14.14). Catalysed by aromatase: 101836523.
- 19-Hydroxytestosterone <=> Testosterone. Testosterone + [Reduced NADPH---hemoprotein reductase] + Oxygen <=> 19-Hydroxytestosterone + [Oxidized NADPH---hemoprotein reductase] + H2O (R02501, EC 1.14.14.14). Catalysed by aromatase: 101836523.
- Testosterone <=> Androstenediol. Testosterone + H+ + NADH <=> Androstenediol + NAD+ (R02499, EC 1.1.1.145, 5.3.3.1). Catalysed by 3beta-hydroxy-Delta5-steroid dehydrogenase / steroid Delta-isomerase: 101837099, Hao2, 121138738, 121142382.
- Androstenediol <=> Dehydroepiandrosterone. Androstenediol + NAD+ <=> Dehydroepiandrosterone + NADH + H+ (R03406, EC 1.1.1.51). Catalysed by aldo-keto reductase family 1 member C3: 101841267.
- Androstenediol <=> Dehydroepiandrosterone. Androstenediol + NADP+ <=> Dehydroepiandrosterone + NADPH + H+ (R03407, EC 1.1.1.51). Catalysed by aldo-keto reductase family 1 member C3: 101841267.
- Estradiol-17beta <=> Estriol. Estradiol-17beta + H+ + Oxygen + NADPH <=> Estriol + NADP+ + H2O (R03089, EC 1.14.14.1). Catalysed by cytochrome P450 family 1 subfamily A1: 101844540.
